# Cytoskeleton in muscle cells - Methylomonas sp. UP202
KEGG pathway meup04820
Organism: Methylomonas sp. UP202 (Prokaryotes > Bacteria > other Gammaproteobacteria > Methylomonas)
Derived from the reference map by orthology, which does not show that the pathway is active here.
Only part of this genome's gene assignments is listed here.
Class: Cellular Processes > Cell motility

Genes
* QC632_15770: cation-transporting P-type ATPase [K01539; EC 7.2.2.13]
* eno (QC632_04980): (GenBank) phosphopyruvate hydratase [K01689; EC 4.2.1.11]
